Stanieria-Cyanosphaera (paromita98/RECONSTRUCTION-OF-GENOME-SCALE-METABOLIC-MODEL): aerobic respiration III (alternative oxidase pathway)
Organism: Stanieria cyanosphaera
9 reactions and 9 genes.

- H+ + NADH + Menaquinone 7 -> NAD + mql7 in the cytosol. quinone reductase (EC 1.6.5.2), no gene assigned.
- H+ + NADH + Q -> NAD + QH2 in the cytosol. NADH:ubiquinone oxidoreductase (EC 1.6.5.9), encoded by NC_019748_1_1359953_1361935 and (NC_019748_1_2113898_2115049 or NC_019748_1_3245483_3243987 or NC_019748_1_378154_379506 or NC_019748_1_3796921_3798063 or NC_019748_1_4740778_4739333) and NC_019748_1_965586_964648.
- Fumarate + Menaquinol 8 -> Succinate + Menaquinone 8 in the cytosol. fumarate reductase (EC 1.3.5.1), encoded by NC_019748_1_1570805_1570092 and NC_019748_1_2134632_2136218.
- Succinate + Ubiquinone-8 -> Fumarate + Ubiquinol-8 in the cytosol. fumarate reductase complex (i.e. FRD, involved in anaerobic respiration, repressed in aerobic respiration) (EC 1.3.5.1), encoded by NC_019748_1_2134632_2136218.
- Fumarate + 2-Demethylmenaquinol 8 -> Succinate + 2-Demethylmenaquinone 8 in the cytosol. fumarate reductase (EC 1.3.5.1), encoded by NC_019748_1_1570805_1570092 and NC_019748_1_2134632_2136218.
- Succinate + Ubiquinone-6 -> Fumarate + Ubiquinol-6 in the cytosol. Succinic dehydrogenase (EC 1.3.5.1), encoded by NC_019748_1_2134632_2136218.
- Fumarate [cytosol] + mql7 [extracellular space] <-> Succinate [cytosol] + Menaquinone 7 [extracellular space]. succinate dehydrogenase (menaquinol 7:0 proton) (EC 1.3.5.1), encoded by NC_019748_1_1570805_1570092 and NC_019748_1_2134632_2136218.
- Fumarate [cytosol] + methymenaquinol 7 [extracellular space] -> Succinate [cytosol] + methylmenaquinone 7 [extracellular space]. succinate dehydrogenase (methylmenaquinol 7: 0proton) (EC 1.3.5.1), encoded by NC_019748_1_1570805_1570092 and NC_019748_1_2134632_2136218.
- H+ + NADH + 2-Demethylmenaquinone 8 -> NAD + 2-Demethylmenaquinol 8 in the cytosol. quinone reductase (EC 1.6.5.2), no gene assigned.

Genes: NC_019748_1_1359953_1361935, NC_019748_1_2113898_2115049, NC_019748_1_3245483_3243987, NC_019748_1_378154_379506, NC_019748_1_3796921_3798063, NC_019748_1_4740778_4739333, NC_019748_1_965586_964648, NC_019748_1_1570805_1570092, NC_019748_1_2134632_2136218